SRR9206217.asm1 (Gibbons-Lab/2021_microbiome_course_data): ATP-driven transport
Organism: an organism or community that the file does not name
10 reactions and 4 genes.
The model file names no subsystems; reactions are grouped by the subsystem or pathway that their identifiers have in BiGG, VMH, KEGG or MetaCyc, so a group may be only a fragment of its pathway.

reaction | equation | compartment | EC | gene rule | PMID
ARGabc: L-arginine transport via ABC system | L-Arginine [extracellular space] + ATP [cytosol] + H2O [cytosol] => ADP [cytosol] + L-Arginine [cytosol] + H+ [cytosol] + Phosphate [cytosol] | several | 3.6.3.21 | k141_42_30 or k141_94_15 | -
ASNabc: L-asparagine transport via ABC system | L-Asparagine [extracellular space] + ATP [cytosol] + H2O [cytosol] => ADP [cytosol] + L-Asparagine [cytosol] + H+ [cytosol] + Phosphate [cytosol] | several | - | k141_42_30 or k141_94_15 | -
GLYabc: Glycine transport via ABC system | ATP [cytosol] + Glycine [extracellular space] + H2O [cytosol] => ADP [cytosol] + Glycine [cytosol] + H+ [cytosol] + Phosphate [cytosol] | several | - | k141_42_30 or k141_94_15 | -
LYSabc: L-lysine transport via ABC system | ATP [cytosol] + H2O [cytosol] + L-Lysine [extracellular space] => ADP [cytosol] + H+ [cytosol] + L-Lysine [cytosol] + Phosphate [cytosol] | several | 3.6.3.21 | k141_42_30 or k141_94_15 | -
NAabc | ATP [cytosol] + H2O [cytosol] + Sodium [extracellular space] => ADP [cytosol] + H+ [cytosol] + Sodium [cytosol] + Phosphate [cytosol] | several | - | k141_15_27 | -
PHEabc | ATP [cytosol] + H2O [cytosol] + L-Phenylalanine [extracellular space] => ADP [cytosol] + H+ [cytosol] + L-Phenylalanine [cytosol] + Phosphate [cytosol] | several | - | k141_42_30 or k141_94_15 | -
SERabc: L-serine transport via ABC system | ATP [cytosol] + H2O [cytosol] + L-Serine [extracellular space] => ADP [cytosol] + H+ [cytosol] + Phosphate [cytosol] + L-Serine [cytosol] | several | - | k141_42_30 or k141_94_15 | -
THRabc: L-threonine transport via ABC system | ATP [cytosol] + H2O [cytosol] + L-Threonine [extracellular space] => ADP [cytosol] + H+ [cytosol] + Phosphate [cytosol] + L-Threonine [cytosol] | several | - | k141_122_10 or k141_42_30 or k141_94_15 | -
TRPabc | ATP [cytosol] + H2O [cytosol] + L-Tryptophan [extracellular space] => ADP [cytosol] + H+ [cytosol] + Phosphate [cytosol] + L-Tryptophan [cytosol] | several | - | k141_42_30 or k141_94_15 | -
TYRabc | ATP [cytosol] + H2O [cytosol] + L-Tyrosine [extracellular space] => ADP [cytosol] + H+ [cytosol] + Phosphate [cytosol] + L-Tyrosine [cytosol] | several | - | k141_42_30 or k141_94_15 | -